Citrate cycle (TCA cycle) in an organism or community that the file does not name
Subsystem of 2015_04_02_model (marichards/methanococcus), a genome-scale metabolic model of an organism or community that the file does not name. It holds 4 reactions and 7 genes.
The model file names no subsystems; reactions are grouped by the subsystem or pathway that their identifiers have in BiGG, VMH, KEGG or MetaCyc, so a group may be only a fragment of its pathway.

1. Succinate:CoA ligase (ADP-forming) (rxn00285_c0), EC 6.2.1.4, 6.2.1.5
   CoA + Succinate + ATP <=> Phosphate + ADP + Succinyl-CoA  (cytosol)
   Genes: mmp1105 and mmp0955
   KEGG R00405

2. Pyruvate:carbon-dioxide ligase (ADP-forming) (rxn00250_c0), EC 6.4.1.1
   ATP + H2CO3 + Pyruvate => H + Phosphate + Oxaloacetate + ADP  (cytosol)
   Genes: mmp0340 and mmp0341
   KEGG R00344

3. (S)-malate:NAD+ oxidoreductase (rxn00248_c0), EC 1.1.1.37
   H + Oxaloacetate + NADH => L-Malate + NAD  (cytosol)
   Genes: mmp0645
   KEGG R00342

4. (S)-Malate hydro-lyase (rxn00799_c0), EC 4.2.1.2
   L-Malate <=> Fumarate + H2O  (cytosol)
   Genes: mmp0130 or mmp1548
   KEGG R01082

Genes: mmp0645, mmp0130, mmp1548, mmp1105, mmp0955, mmp0340, mmp0341